Lysine degradation in Arthrobacter sp. Rue61a
Subsystem of Path2Models BMID000000142297, a genome-scale metabolic model of Arthrobacter sp. Rue61a. It holds 8 reactions and 17 genes.
The model assigns no subsystems; reactions are grouped by the KEGG pathway of their KEGG reaction, so a group may be only a fragment of its pathway. Arrows are two-way because the pipeline did not curate directions.

1. (S)-3-Hydroxybutanoyl-CoA hydro-lyase, EC 4.2.1.-, 4.2.1.116, 4.2.1.17, 4.2.1.55
   H2O + crotonoyl-CoA(4-) <=> (S)-3-hydroxybutanoyl-CoA(4-)  (intracellular)
   Genes: ARUE_c04700 or ARUE_c04720

2. (S)-3-Hydroxybutanoyl-CoA:NAD+ oxidoreductase, EC 1.1.1.157, 1.1.1.211, 1.1.1.35
   H(+) + NADH(2-) + acetoacetyl-CoA(4-) <=> (S)-3-hydroxybutanoyl-CoA(4-) + NAD(+)  (intracellular)
   Genes: ARUE_c10570 or ARUE_c33960

3. Butanoyl-CoA:(acceptor) 2,3-oxidoreductase, EC 1.3.1.44, 1.3.8.1, 1.3.99.2
   H(+) + NADH(2-) + crotonoyl-CoA(4-) <=> butanoyl-CoA + NAD(+)  (intracellular)
   Genes: ARUE_c22940

4. Acetyl-CoA:acetyl-CoA C-acetyltransferase, EC 2.3.1.16, 2.3.1.9
   CoA + acetoacetyl-CoA(4-) <=> 2 acetyl-CoA(4-)  (intracellular)
   Genes: ARUE_c04390 or ARUE_c12140 or ARUE_c22670 or ARUE_c22960 or ARUE_c31070

5. 2-Oxoadipate:lipoamde 2-oxidoreductase(decarboxylating and acceptor-succinylating), EC 1.2.4.2
   2 H(+) + 2-oxoadipate(2-) + Enzyme N6-(lipoyl)lysine <=> CO(2) + [Dihydrolipoyllysine-residue succinyltransferase] S-glutaryldihydrolipoyllysine  (intracellular)
   Genes: ARUE_c27920

6. Glutaryl-CoA:dihydrolipoamide S-succinyltransferase, EC 2.3.1.61
   dihydrolipoylprotein + glutaryl-CoA(5-) <=> CoA + [Dihydrolipoyllysine-residue succinyltransferase] S-glutaryldihydrolipoyllysine  (intracellular)
   Genes: ARUE_c16590

7. Glutaryl-CoA:(acceptor) 2,3-oxidoreductase (decarboxylating), EC 1.3.8.6, 1.3.99.7
   CO(2) + crotonoyl-CoA(4-) + a reduced electron-transfer flavoprotein <=> Electron-transferring flavoprotein + glutaryl-CoA(5-)  (intracellular)
   Genes: ARUE_c04810 or ARUE_c09150 or ARUE_c14160 or ARUE_c31770

8. L-lysine,NADPH:oxygen oxidoreductase (6-hydroxylating), EC 1.14.13.59
   H2O + N(6)-hydroxy-L-lysine zwitterion + NADP(+) <=> dioxygen + NADPH + L-lysinium(1+)  (intracellular)
   Genes: ARUE_c02650

Genes: ARUE_c04700, ARUE_c04720, ARUE_c04390, ARUE_c12140, ARUE_c22670, ARUE_c22960, ARUE_c31070, ARUE_c27920, ARUE_c04810, ARUE_c09150, ARUE_c14160, ARUE_c31770, ARUE_c02650, ARUE_c16590, ARUE_c22940, ARUE_c10570, ARUE_c33960